Chlorocyclohexane and chlorobenzene degradation in [Eubacterium] sp. CAG:38 (metagenomic species pangenome msp_0048)
Subsystem of Gut microbiome atlas model msp_0048, a genome-scale metabolic model of [Eubacterium] sp. CAG:38 (metagenomic species pangenome msp_0048). It holds 5 reactions.
The model file names no subsystems; reactions are grouped by the subsystem or pathway that their identifiers have in BiGG, VMH, KEGG or MetaCyc, so a group may be only a fragment of its pathway.

1. Chloroacetic acid halidohydrolase (rxn03599), EC 3.8.1.2, 3.8.1.3
   H2O + Chloroacetic acid <-> H+ + Cl- + Glycolate  (cytosol)

2. 1,3,4,6-Tetrachloro-1,4-cyclohexadiene chlorohydrolase (rxn03670), EC 3.8.1.5
   H2O + 1,3,4,6-Tetrachloro-1,4-cyclohexadiene <-> H+ + Cl- + 2,4,5-Trichloro-2,5-cyclohexadiene-1-ol  (cytosol)

3. rxn03671, EC 3.8.1.5
   H2O + 2,4,5-Trichloro-2,5-cyclohexadiene-1-ol <-> H+ + Cl- + 2,5-Dichloro-2,5-cyclohexadiene-1,4-diol  (cytosol)

4. beta-hexachlorocyclohexane halidohydrolase (rxn07484), EC 3.8.1.5
   H2O + beta-BHC <-> H+ + Cl- + beta-2,3,4,5,6-Pentachlorocyclohexanol  (cytosol)

5. beta-2,3,4,5,6-Pentachlorocyclohexanol halidohydrolase (rxn07485), EC 3.8.1.5
   H2O + beta-2,3,4,5,6-Pentachlorocyclohexanol <-> H+ + Cl- + beta-2,3,5,6-Tetrachloro-1,4-cyclohexanediol  (cytosol)